One subsystem of 11172 (SBRG/Pseudomonas_putida_GEMs), a genome-scale metabolic model of an organism or community that the file does not name: 4 reactions and 5 genes.
The model file names no subsystems; reactions are grouped by the subsystem or pathway that their identifiers have in BiGG, VMH, KEGG or MetaCyc, so a group may be only a fragment of its pathway.

- 2-Aminoethylphosphonate + Pyruvate ⇌ L-Alanine + Phosphonoacetaldehyde in the cytosol. 2 aminoethylphosphonate pyruvate transaminase (EC 2.6.1.37), encoded by phnW [PP_2209] or 12633_01748.
- Nicotinamide adenine dinucleotide - reduced + O2 + Phosphonoacetaldehyde ⇌ H2O + Nicotinamide adenine dinucleotide + Phosphonoacetate in the cytosol. Phosphonoaldehyde dehydrogenase NADH, no gene assigned.
- H2O + Phosphonoacetate → Acetate + Phosphate in the cytosol. phosphonoacetate hydrolase (EC 3.11.1.2), encoded by PP_0686.
- H2O + Phosphonoacetaldehyde → Acetaldehyde + Phosphate in the cytosol. Phosphonoacetaldehyde hydrolase, encoded by 12633_01747 or 12633_02093.

Subsystem: Phosphonate and phosphinate metabolism